Phosphatidylcholine Biosynthesis PC(22:5(7Z,10Z,13Z,16Z,19Z)/22:6(4Z,7Z,10Z,13Z,16Z,19Z)) (SMP0070408, PW071424)

Organism: Mus musculus
Category: Metabolite Pathway / Metabolic
Propagated by homology from PW015837

Summary:
Phosphatidylcholines (PC) are a class of phospholipids that incorporate a phosphocholine headgroup into a diacylglycerol backbone. They are the most abundant phospholipid in eukaryotic cell membranes and has both structural and signalling roles. In eukaryotes, there exist two phosphatidylcholine biosynthesis pathways: the Kennedy pathway and the methylation pathway. The Kennedy pathway begins with the direct phosphorylation of free choline into phosphocholine followed by conversion into CDP-choline and subsequently phosphatidylcholine. It is the major synthesis route in animals. The methylation pathway involves the 3 successive methylations of phosphatidylethanolamine to form phosphatidylcholine. The first reaction of the Kennedy pathway involves the cytosol-localized enzyme choline/ethanolamine kinase catalyzing the conversion of choline into phosphocholine. Second, choline-phosphate cytidylyltransferase, localized to the endoplasmic reticulum membrane, catalyzes the conversion of phosphocholine to CDP-choline. Last, choline/ethanolaminephosphotransferase catalyzes phosphatidylcholine biosynthesis from CDP-choline. It requires either magnesium or manganese ions as cofactors. A parallel Kennedy pathway forms phosphatidylethanolamine from ethanolamine - the only difference being a different enzyme, ethanolamine-phosphate cytidylyltransferase, catalyzing the second step. Phosphatidylethanolamine is also synthesized from phosphatidylserine in the mitochondrial membrane by phosphatidylserine decarboxylase. Phosphatidylethanolamine funnels into the methylation pathway in which phosphatidylethanolamine N-methyltransferase (PEMT) then catalyzes three sequential N-methylation steps to convert phosphatidylethanolamine to phosphatidylcholine. PEMT uses S-adenosyl-L-methionine as a methyl donor.

Reactions and transport:
1. PS(22:5(7Z,10Z,13Z,16Z,19Z)/22:6(4Z,7Z,10Z,13Z,16Z,19Z)) => PE(22:5(7Z,10Z,13Z,16Z,19Z)/22:6(4Z,7Z,10Z,13Z,16Z,19Z)) + Carbon dioxide; catalyst: Phosphatidylserine decarboxylase proenzyme, mitochondrial (Pisd)
2. Transport: PE(22:5(7Z,10Z,13Z,16Z,19Z)/22:6(4Z,7Z,10Z,13Z,16Z,19Z)) [Endoplasmic Reticulum Membrane] => PE(22:5(7Z,10Z,13Z,16Z,19Z)/22:6(4Z,7Z,10Z,13Z,16Z,19Z)) [Mitochondrial membrane]
3. Transport: PE(22:5(7Z,10Z,13Z,16Z,19Z)/22:6(4Z,7Z,10Z,13Z,16Z,19Z)) [Mitochondrial Inner Membrane] => PE(22:5(7Z,10Z,13Z,16Z,19Z)/22:6(4Z,7Z,10Z,13Z,16Z,19Z)) [Mitochondrial membrane]
4. PE(22:5(7Z,10Z,13Z,16Z,19Z)/22:6(4Z,7Z,10Z,13Z,16Z,19Z)) + S-Adenosylmethionine => PE-NMe(22:5(7Z,10Z,13Z,16Z,19Z)/22:6(4Z,7Z,10Z,13Z,16Z,19Z)) + S-Adenosylhomocysteine; catalyst: Phosphatidylethanolamine N-methyltransferase (Pemt)
5. PE-NMe(22:5(7Z,10Z,13Z,16Z,19Z)/22:6(4Z,7Z,10Z,13Z,16Z,19Z)) + S-Adenosylmethionine => S-Adenosylhomocysteine + PE-NMe2(22:5(7Z,10Z,13Z,16Z,19Z)/22:6(4Z,7Z,10Z,13Z,16Z,19Z)); catalyst: Phosphatidylethanolamine N-methyltransferase (Pemt); EC 2.1.1.71
6. PE-NMe2(22:5(7Z,10Z,13Z,16Z,19Z)/22:6(4Z,7Z,10Z,13Z,16Z,19Z)) + S-Adenosylmethionine => PC(22:5(7Z,10Z,13Z,16Z,19Z)/22:6(4Z,7Z,10Z,13Z,16Z,19Z)) + S-Adenosylhomocysteine; catalyst: Phosphatidylethanolamine N-methyltransferase (Pemt); EC 2.1.1.71
7. Transport: PC(22:5(7Z,10Z,13Z,16Z,19Z)/22:6(4Z,7Z,10Z,13Z,16Z,19Z)) [Endoplasmic Reticulum Membrane] => PC(22:5(7Z,10Z,13Z,16Z,19Z)/22:6(4Z,7Z,10Z,13Z,16Z,19Z)) [Mitochondrial membrane]
8. Ethanolamine + Adenosine triphosphate => Adenosine diphosphate + Hydrogen Ion + O-Phosphoethanolamine; catalyst: Choline kinase alpha (Chka); EC 2.7.1.82
9. Cytidine triphosphate + O-Phosphoethanolamine => CDP-Ethanolamine + Pyrophosphate; catalyst: Ethanolamine-phosphate cytidylyltransferase (Pcyt2); EC 2.7.7.14
10. CDP-Ethanolamine + DG(22:5(7Z,10Z,13Z,16Z,19Z)/22:6(4Z,7Z,10Z,13Z,16Z,19Z)/0:0) => Cytidine monophosphate + PE(22:5(7Z,10Z,13Z,16Z,19Z)/22:6(4Z,7Z,10Z,13Z,16Z,19Z)); catalyst: Choline/ethanolaminephosphotransferase 1 (Cept1)
11. Choline + Adenosine triphosphate => Adenosine diphosphate + Phosphorylcholine; catalyst: Choline kinase alpha (Chka)
12. Cytidine triphosphate + Phosphorylcholine => CDP-Choline + Pyrophosphate; catalyst: Choline-phosphate cytidylyltransferase A (Pcyt1a); EC 2.7.7.15
13. CDP-Choline + DG(22:5(7Z,10Z,13Z,16Z,19Z)/22:6(4Z,7Z,10Z,13Z,16Z,19Z)/0:0) => Cytidine monophosphate + PC(22:5(7Z,10Z,13Z,16Z,19Z)/22:6(4Z,7Z,10Z,13Z,16Z,19Z)) + Hydrogen Ion; catalyst: Choline/ethanolaminephosphotransferase 1 (Cept1)

Proteins:
Choline-phosphate cytidylyltransferase A (Pcyt1a, P49586); Ethanolamine-phosphate cytidylyltransferase (Pcyt2, Q922E4); Choline kinase alpha (Chka, O54804); Choline/ethanolaminephosphotransferase 1 (Cept1, Q8BGS7); Phosphatidylethanolamine N-methyltransferase (Pemt, Q61907); Phosphatidylserine decarboxylase proenzyme, mitochondrial (Pisd, Q8BSF4)

Metabolites:
Adenosine diphosphate; Adenosine triphosphate; CDP-Choline; CDP-Ethanolamine; Carbon dioxide; Choline; Cytidine monophosphate; Cytidine triphosphate; DG(22:5(7Z,10Z,13Z,16Z,19Z)/22:6(4Z,7Z,10Z,13Z,16Z,19Z)/0:0); Ethanolamine; Hydrogen Ion; O-Phosphoethanolamine; PC(22:5(7Z,10Z,13Z,16Z,19Z)/22:6(4Z,7Z,10Z,13Z,16Z,19Z)); PE(22:5(7Z,10Z,13Z,16Z,19Z)/22:6(4Z,7Z,10Z,13Z,16Z,19Z)); PE-NMe(22:5(7Z,10Z,13Z,16Z,19Z)/22:6(4Z,7Z,10Z,13Z,16Z,19Z)); PE-NMe2(22:5(7Z,10Z,13Z,16Z,19Z)/22:6(4Z,7Z,10Z,13Z,16Z,19Z)); PS(22:5(7Z,10Z,13Z,16Z,19Z)/22:6(4Z,7Z,10Z,13Z,16Z,19Z)); Phosphorylcholine; Pyrophosphate; S-Adenosylhomocysteine; S-Adenosylmethionine

References:
PMID 15489334, PMID 21183079, PMID 19468303, PMID 15161093, PMID 12693553